Pathway: Sulfur metabolism - Synechococcus sp. CBW1002
KEGG pathway synz00920
Organism: Synechococcus sp. CBW1002 (Prokaryotes > Bacteria > Cyanobacteriota > Synechococcus)
The steps and any description are KEGG's general ones. This genome's genes are matched to them by orthology.
Only part of this genome's gene assignments is listed here.
Class: Metabolism > Energy metabolism

Assimilatory sulfate reduction, sulfate => H2S (module M00176, complete in this genome):
1. Sulfate <=> Adenylyl sulfate. ATP + Sulfate <=> Diphosphate + Adenylyl sulfate (R00529, EC 2.7.7.4). Catalysed by sulfate adenylyltransferase: sat (H8F24_07950).
2. Adenylyl sulfate => 3'-Phosphoadenylyl sulfate. ATP + Adenylyl sulfate <=> ADP + 3'-Phosphoadenylyl sulfate (R00509, EC 2.7.1.25). Catalysed by adenylylsulfate kinase: cysC (H8F24_02905).
3. 3'-Phosphoadenylyl sulfate => Sulfite. Reaction R02021.
4. Sulfite <=> Hydrogen sulfide. Hydrogen sulfide + 6 Oxidized ferredoxin + 3 H2O <=> Sulfite + 6 Reduced ferredoxin + 6 H+ (R00859, EC 1.8.7.1). Catalysed by sulfite reductase (ferredoxin): sir (H8F24_15655).

Further reactions:
L-Serine => O-Acetyl-L-serine. L-Serine + Acetyl-CoA <=> O-Acetyl-L-serine + CoA (R00586, EC 2.3.1.30). Catalysed by serine O-acetyltransferase: cysE (H8F24_06410).
3'-Phosphoadenylyl sulfate => Adenylyl sulfate. 3'-Phosphoadenylyl sulfate + H2O <=> Adenylyl sulfate + Orthophosphate (R00508, EC 3.1.3.7). Catalysed by 3'(2'), 5'-bisphosphate nucleotidase: H8F24_10700.

Modules complete in this genome:
Cysteine biosynthesis, serine => cysteine (M00021)
Assimilatory sulfate reduction, sulfate => H2S (M00176)
